One subsystem of Carnobacterium_maltaromaticum_A39_bc83__testmultiplegenomes.RAST.fbamodel (TheMEMOLab/SalmonMicrobialGenomeAtlas_SMGA), a genome-scale metabolic model of Carnobacterium maltaromaticum: 121 reactions and 247 genes (part 2 of 2).
The model file names no subsystems; reactions are grouped by the subsystem or pathway that their identifiers have in BiGG, VMH, KEGG or MetaCyc, so a group may be only a fragment of its pathway.

48. Gly-Cys ABC transporters, EC 3.A.1.5.-
   H2O [cytosol_0] + ATP [cytosol_0] + Gly-Cys [extracellular_0] → ADP [cytosol_0] + Phosphate [cytosol_0] + H+ [cytosol_0] + Gly-Cys [cytosol_0]
   Genes: (Carnobacterium_maltaromaticum_A39_bc83__testmultiplegenomes.RAST.CDS.2618 or Carnobacterium_maltaromaticum_A39_bc83__testmultiplegenomes.RAST.CDS.2619) or Carnobacterium_maltaromaticum_A39_bc83__testmultiplegenomes.RAST.CDS.2617

49. putrescine transport via ABC system, EC 3.6.3.31
   H2O [cytosol_0] + ATP [cytosol_0] + Putrescine [extracellular_0] → ADP [cytosol_0] + Phosphate [cytosol_0] + H+ [cytosol_0] + Putrescine [cytosol_0]
   Genes: (Carnobacterium_maltaromaticum_A39_bc83__testmultiplegenomes.RAST.CDS.3996 or Carnobacterium_maltaromaticum_A39_bc83__testmultiplegenomes.RAST.CDS.3995 or Carnobacterium_maltaromaticum_A39_bc83__testmultiplegenomes.RAST.CDS.457) or (Carnobacterium_maltaromaticum_A39_bc83__testmultiplegenomes.RAST.CDS.3993 or Carnobacterium_maltaromaticum_A39_bc83__testmultiplegenomes.RAST.CDS.458 or Carnobacterium_maltaromaticum_A39_bc83__testmultiplegenomes.RAST.CDS.459 or Carnobacterium_maltaromaticum_A39_bc83__testmultiplegenomes.RAST.CDS.3992) or (Carnobacterium_maltaromaticum_A39_bc83__testmultiplegenomes.RAST.CDS.455 or Carnobacterium_maltaromaticum_A39_bc83__testmultiplegenomes.RAST.CDS.3994) or (Carnobacterium_maltaromaticum_A39_bc83__testmultiplegenomes.RAST.CDS.3997 or Carnobacterium_maltaromaticum_A39_bc83__testmultiplegenomes.RAST.CDS.456)

50. Transport of putrescine extracellular
   H+ [extracellular_0] + Putrescine [extracellular_0] ⇌ Putrescine [cytosol_0] + H+ [cytosol_0]
   Genes: unknown gene

51. Xanthine ion-coupled transport, EC 2.A.40.-.-
   H+ [extracellular_0] + XAN [extracellular_0] ⇌ H+ [cytosol_0] + XAN [cytosol_0]
   Genes: Carnobacterium_maltaromaticum_A39_bc83__testmultiplegenomes.RAST.CDS.989

52. allantoin transport in via proton symport
   H+ [extracellular_0] + Allantoin [extracellular_0] ⇌ H+ [cytosol_0] + Allantoin [cytosol_0]
   Genes: Carnobacterium_maltaromaticum_A39_bc83__testmultiplegenomes.RAST.CDS.224 or Carnobacterium_maltaromaticum_A39_bc83__testmultiplegenomes.RAST.CDS.225

53. riboflavin transport in via proton symport
   H+ [extracellular_0] + Riboflavin [extracellular_0] ⇌ H+ [cytosol_0] + Riboflavin [cytosol_0]
   Genes: Carnobacterium_maltaromaticum_A39_bc83__testmultiplegenomes.RAST.CDS.1760

54. K plus importing ATPase, EC 3.6.3.10, 3.6.3.12, 7.2.2.d
   H2O [cytosol_0] + ATP [cytosol_0] + K+ [extracellular_0] → ADP [cytosol_0] + Phosphate [cytosol_0] + H+ [cytosol_0] + K+ [cytosol_0]
   Genes: Carnobacterium_maltaromaticum_A39_bc83__testmultiplegenomes.RAST.CDS.781 or Carnobacterium_maltaromaticum_A39_bc83__testmultiplegenomes.RAST.CDS.782 or Carnobacterium_maltaromaticum_A39_bc83__testmultiplegenomes.RAST.CDS.779

55. iron (II) transport via diffusion (extracellular to periplasm)
   Fe2+ [cytosol_0] ⇌ Fe2+ [extracellular_0]
   Genes: Carnobacterium_maltaromaticum_A39_bc83__testmultiplegenomes.RAST.CDS.2289

56. Maltose-ABC transport, EC 3.6.3.18, 3.6.3.19, 3.A.1.1.-
   H2O [cytosol_0] + ATP [cytosol_0] + Maltose [extracellular_0] → ADP [cytosol_0] + Phosphate [cytosol_0] + H+ [cytosol_0] + Maltose [cytosol_0]
   Genes: Carnobacterium_maltaromaticum_A39_bc83__testmultiplegenomes.RAST.CDS.2784 or (Carnobacterium_maltaromaticum_A39_bc83__testmultiplegenomes.RAST.CDS.2612 or Carnobacterium_maltaromaticum_A39_bc83__testmultiplegenomes.RAST.CDS.486 or Carnobacterium_maltaromaticum_A39_bc83__testmultiplegenomes.RAST.CDS.487) or (Carnobacterium_maltaromaticum_A39_bc83__testmultiplegenomes.RAST.CDS.2783 or Carnobacterium_maltaromaticum_A39_bc83__testmultiplegenomes.RAST.CDS.2782 or Carnobacterium_maltaromaticum_A39_bc83__testmultiplegenomes.RAST.CDS.2781) or Carnobacterium_maltaromaticum_A39_bc83__testmultiplegenomes.RAST.CDS.2613 or (Carnobacterium_maltaromaticum_A39_bc83__testmultiplegenomes.RAST.CDS.2780 or Carnobacterium_maltaromaticum_A39_bc83__testmultiplegenomes.RAST.CDS.2779)

57. Glycine betaine transport via ABC system, EC 3.A.1.12.-
   H2O [cytosol_0] + ATP [cytosol_0] + BET [extracellular_0] → ADP [cytosol_0] + Phosphate [cytosol_0] + H+ [cytosol_0] + BET [cytosol_0]
   Genes: (Carnobacterium_maltaromaticum_A39_bc83__testmultiplegenomes.RAST.CDS.1171 or Carnobacterium_maltaromaticum_A39_bc83__testmultiplegenomes.RAST.CDS.1170 or Carnobacterium_maltaromaticum_A39_bc83__testmultiplegenomes.RAST.CDS.1630) or ((Carnobacterium_maltaromaticum_A39_bc83__testmultiplegenomes.RAST.CDS.1171 or Carnobacterium_maltaromaticum_A39_bc83__testmultiplegenomes.RAST.CDS.1170 or Carnobacterium_maltaromaticum_A39_bc83__testmultiplegenomes.RAST.CDS.1630) and (Carnobacterium_maltaromaticum_A39_bc83__testmultiplegenomes.RAST.CDS.1628 or Carnobacterium_maltaromaticum_A39_bc83__testmultiplegenomes.RAST.CDS.1169 or Carnobacterium_maltaromaticum_A39_bc83__testmultiplegenomes.RAST.CDS.1627 or Carnobacterium_maltaromaticum_A39_bc83__testmultiplegenomes.RAST.CDS.1168) and (Carnobacterium_maltaromaticum_A39_bc83__testmultiplegenomes.RAST.CDS.1629 or Carnobacterium_maltaromaticum_A39_bc83__testmultiplegenomes.RAST.CDS.1169 or Carnobacterium_maltaromaticum_A39_bc83__testmultiplegenomes.RAST.CDS.1168))

58. ATP phosphohydrolase ferric ion transporting, EC 3.6.3.30, 7.2.2.e
   H2O [cytosol_0] + ATP [cytosol_0] + fe3 [extracellular_0] → ADP [cytosol_0] + Phosphate [cytosol_0] + H+ [cytosol_0] + fe3 [cytosol_0]
   Genes: unknown gene

59. manganese transport in via proton symport, EC 2.A.55.-.-
   Mn2+ [extracellular_0] + H+ [extracellular_0] → Mn2+ [cytosol_0] + H+ [cytosol_0]
   Genes: Carnobacterium_maltaromaticum_A39_bc83__testmultiplegenomes.RAST.CDS.1888

60. cobalt (Co+2) transport via diffusion (extracellular to periplasm)
   Co2+ [cytosol_0] ⇌ Co2+ [extracellular_0]
   Genes: Carnobacterium_maltaromaticum_A39_bc83__testmultiplegenomes.RAST.CDS.3848 or Carnobacterium_maltaromaticum_A39_bc83__testmultiplegenomes.RAST.CDS.2424 or Carnobacterium_maltaromaticum_A39_bc83__testmultiplegenomes.RAST.CDS.127 or Carnobacterium_maltaromaticum_A39_bc83__testmultiplegenomes.RAST.CDS.2425

61. arsenobetaine transport in via ABC system
   H2O [cytosol_0] + ATP [cytosol_0] + ARSENOBETAINE [extracellular_0] → ADP [cytosol_0] + Phosphate [cytosol_0] + H+ [cytosol_0] + ARSENOBETAINE [cytosol_0]
   Genes: (Carnobacterium_maltaromaticum_A39_bc83__testmultiplegenomes.RAST.CDS.1168 or Carnobacterium_maltaromaticum_A39_bc83__testmultiplegenomes.RAST.CDS.1169 or Carnobacterium_maltaromaticum_A39_bc83__testmultiplegenomes.RAST.CDS.1629) and (Carnobacterium_maltaromaticum_A39_bc83__testmultiplegenomes.RAST.CDS.1628 or Carnobacterium_maltaromaticum_A39_bc83__testmultiplegenomes.RAST.CDS.1627 or Carnobacterium_maltaromaticum_A39_bc83__testmultiplegenomes.RAST.CDS.1168 or Carnobacterium_maltaromaticum_A39_bc83__testmultiplegenomes.RAST.CDS.1169) and (Carnobacterium_maltaromaticum_A39_bc83__testmultiplegenomes.RAST.CDS.1171 or Carnobacterium_maltaromaticum_A39_bc83__testmultiplegenomes.RAST.CDS.1170 or Carnobacterium_maltaromaticum_A39_bc83__testmultiplegenomes.RAST.CDS.1630)

62. L-methionine S-oxide transport via ABC system
   H2O [cytosol_0] + ATP [cytosol_0] + L-Methionine S-oxide [extracellular_0] → ADP [cytosol_0] + Phosphate [cytosol_0] + H+ [cytosol_0] + L-Methionine S-oxide [cytosol_0]
   Genes: (Carnobacterium_maltaromaticum_A39_bc83__testmultiplegenomes.RAST.CDS.3229 or Carnobacterium_maltaromaticum_A39_bc83__testmultiplegenomes.RAST.CDS.3228 or Carnobacterium_maltaromaticum_A39_bc83__testmultiplegenomes.RAST.CDS.1107 or Carnobacterium_maltaromaticum_A39_bc83__testmultiplegenomes.RAST.CDS.205) and (Carnobacterium_maltaromaticum_A39_bc83__testmultiplegenomes.RAST.CDS.3227 or Carnobacterium_maltaromaticum_A39_bc83__testmultiplegenomes.RAST.CDS.1105 or Carnobacterium_maltaromaticum_A39_bc83__testmultiplegenomes.RAST.CDS.1106)

63. Mercury (Hg+2) ABC transporter (periplasm)
   H2O [cytosol_0] + ATP [cytosol_0] + Hg2+ [cytosol_0] → ADP [cytosol_0] + Phosphate [cytosol_0] + H+ [cytosol_0] + Hg2+ [extracellular_0]
   Genes: Carnobacterium_maltaromaticum_A39_bc83__testmultiplegenomes.RAST.CDS.2754 or Carnobacterium_maltaromaticum_A39_bc83__testmultiplegenomes.RAST.CDS.1640 or Carnobacterium_maltaromaticum_A39_bc83__testmultiplegenomes.RAST.CDS.2753 or Carnobacterium_maltaromaticum_A39_bc83__testmultiplegenomes.RAST.CDS.1638 or Carnobacterium_maltaromaticum_A39_bc83__testmultiplegenomes.RAST.CDS.1639 or Carnobacterium_maltaromaticum_A39_bc83__testmultiplegenomes.RAST.CDS.3609 or Carnobacterium_maltaromaticum_A39_bc83__testmultiplegenomes.RAST.CDS.792 or Carnobacterium_maltaromaticum_A39_bc83__testmultiplegenomes.RAST.CDS.809 or Carnobacterium_maltaromaticum_A39_bc83__testmultiplegenomes.RAST.CDS.4050

64. ethanolamine transport in/out via proton symport, EC 2.A.3.5.-
   H+ [extracellular_0] + Aminoethanol [extracellular_0] ⇌ H+ [cytosol_0] + Aminoethanol [cytosol_0]
   Genes: Carnobacterium_maltaromaticum_A39_bc83__testmultiplegenomes.RAST.CDS.529

65. monosaccharide transporting ATPase, EC 3.6.3.17
   H2O [cytosol_0] + ATP [cytosol_0] + D-Ribose [extracellular_0] → ADP [cytosol_0] + Phosphate [cytosol_0] + H+ [cytosol_0] + D-Ribose [cytosol_0]
   Genes: Carnobacterium_maltaromaticum_A39_bc83__testmultiplegenomes.RAST.CDS.3242 or Carnobacterium_maltaromaticum_A39_bc83__testmultiplegenomes.RAST.CDS.3241 or Carnobacterium_maltaromaticum_A39_bc83__testmultiplegenomes.RAST.CDS.3244 or Carnobacterium_maltaromaticum_A39_bc83__testmultiplegenomes.RAST.CDS.3243

66. Hypoxanthine ion-coupled transport
   H+ [extracellular_0] + HYXN [extracellular_0] ⇌ H+ [cytosol_0] + HYXN [cytosol_0]
   Genes: Carnobacterium_maltaromaticum_A39_bc83__testmultiplegenomes.RAST.CDS.1258 or (Carnobacterium_maltaromaticum_A39_bc83__testmultiplegenomes.RAST.CDS.3152 or Carnobacterium_maltaromaticum_A39_bc83__testmultiplegenomes.RAST.CDS.3151)

67. Crotono-betaine ABC transport
   H2O [cytosol_0] + ATP [cytosol_0] + crotonobetaine [extracellular_0] → ADP [cytosol_0] + Phosphate [cytosol_0] + H+ [cytosol_0] + crotonobetaine [cytosol_0]
   Genes: (Carnobacterium_maltaromaticum_A39_bc83__testmultiplegenomes.RAST.CDS.1628 or Carnobacterium_maltaromaticum_A39_bc83__testmultiplegenomes.RAST.CDS.1627 or Carnobacterium_maltaromaticum_A39_bc83__testmultiplegenomes.RAST.CDS.1169 or Carnobacterium_maltaromaticum_A39_bc83__testmultiplegenomes.RAST.CDS.1168) and (Carnobacterium_maltaromaticum_A39_bc83__testmultiplegenomes.RAST.CDS.1169 or Carnobacterium_maltaromaticum_A39_bc83__testmultiplegenomes.RAST.CDS.1168 or Carnobacterium_maltaromaticum_A39_bc83__testmultiplegenomes.RAST.CDS.1629) and (Carnobacterium_maltaromaticum_A39_bc83__testmultiplegenomes.RAST.CDS.1630 or Carnobacterium_maltaromaticum_A39_bc83__testmultiplegenomes.RAST.CDS.1171 or Carnobacterium_maltaromaticum_A39_bc83__testmultiplegenomes.RAST.CDS.1170)

68. nonpolar amino acid transporting ATPase, EC 3.6.3.22
   H2O [cytosol_0] + ATP [cytosol_0] + L-Isoleucine [extracellular_0] → ADP [cytosol_0] + Phosphate [cytosol_0] + H+ [cytosol_0] + L-Isoleucine [cytosol_0]
   Genes: (Carnobacterium_maltaromaticum_A39_bc83__testmultiplegenomes.RAST.CDS.970 or Carnobacterium_maltaromaticum_A39_bc83__testmultiplegenomes.RAST.CDS.969) or Carnobacterium_maltaromaticum_A39_bc83__testmultiplegenomes.RAST.CDS.971 or (Carnobacterium_maltaromaticum_A39_bc83__testmultiplegenomes.RAST.CDS.966 or Carnobacterium_maltaromaticum_A39_bc83__testmultiplegenomes.RAST.CDS.967) or Carnobacterium_maltaromaticum_A39_bc83__testmultiplegenomes.RAST.CDS.968 or Carnobacterium_maltaromaticum_A39_bc83__testmultiplegenomes.RAST.CDS.972

69. Branched chain amino acid:H+ symporter (Isoleucine)
   H+ [extracellular_0] + L-Isoleucine [extracellular_0] ⇌ L-Isoleucine [cytosol_0] + H+ [cytosol_0]
   Genes: unknown gene

70. Biotin ABC transporter
   H2O [cytosol_0] + ATP [cytosol_0] + BIOT [extracellular_0] → ADP [cytosol_0] + Phosphate [cytosol_0] + H+ [cytosol_0] + BIOT [cytosol_0]
   Genes: Carnobacterium_maltaromaticum_A39_bc83__testmultiplegenomes.RAST.CDS.3706

71. Biotin uptake
   H+ [extracellular_0] + BIOT [extracellular_0] ⇌ BIOT [cytosol_0] + H+ [cytosol_0]
   Genes: unknown gene

72. ABC type manganese permease complex, EC 3.6.3.35, 3.A.1.15.-, 7.2.2.c
   H2O [cytosol_0] + ATP [cytosol_0] + Mn2+ [extracellular_0] → ADP [cytosol_0] + Phosphate [cytosol_0] + Mn2+ [cytosol_0] + H+ [cytosol_0]
   Genes: Carnobacterium_maltaromaticum_A39_bc83__testmultiplegenomes.RAST.CDS.3653 and Carnobacterium_maltaromaticum_A39_bc83__testmultiplegenomes.RAST.CDS.3654 and Carnobacterium_maltaromaticum_A39_bc83__testmultiplegenomes.RAST.CDS.3655

73. Uracil permease, EC 2.A.40.-.-
   H+ [extracellular_0] + Uracil [extracellular_0] ⇌ H+ [cytosol_0] + Uracil [cytosol_0]
   Genes: (Carnobacterium_maltaromaticum_A39_bc83__testmultiplegenomes.RAST.CDS.1954 or Carnobacterium_maltaromaticum_A39_bc83__testmultiplegenomes.RAST.CDS.1955) or (Carnobacterium_maltaromaticum_A39_bc83__testmultiplegenomes.RAST.CDS.1954 or Carnobacterium_maltaromaticum_A39_bc83__testmultiplegenomes.RAST.CDS.1955)

74. ATP phosphohydrolase polar amino acid importing, EC 3.6.3.21, 7.4.2.1
   H2O [cytosol_0] + ATP [cytosol_0] + L-Glutamine [extracellular_0] → ADP [cytosol_0] + Phosphate [cytosol_0] + L-Glutamine [cytosol_0] + H+ [cytosol_0]
   Genes: (Carnobacterium_maltaromaticum_A39_bc83__testmultiplegenomes.RAST.CDS.660 or Carnobacterium_maltaromaticum_A39_bc83__testmultiplegenomes.RAST.CDS.661 or Carnobacterium_maltaromaticum_A39_bc83__testmultiplegenomes.RAST.CDS.1175 or Carnobacterium_maltaromaticum_A39_bc83__testmultiplegenomes.RAST.CDS.1176) or (Carnobacterium_maltaromaticum_A39_bc83__testmultiplegenomes.RAST.CDS.661 or Carnobacterium_maltaromaticum_A39_bc83__testmultiplegenomes.RAST.CDS.660)

75. L-glutamine reversible transport via proton symport
   H+ [extracellular_0] + L-Glutamine [extracellular_0] ⇌ L-Glutamine [cytosol_0] + H+ [cytosol_0]
   Genes: unknown gene

76. nonpolar amino acid transporting ATPase, EC 3.6.3.22
   H2O [cytosol_0] + ATP [cytosol_0] + L-Valine [extracellular_0] → ADP [cytosol_0] + Phosphate [cytosol_0] + H+ [cytosol_0] + L-Valine [cytosol_0]
   Genes: (Carnobacterium_maltaromaticum_A39_bc83__testmultiplegenomes.RAST.CDS.969 or Carnobacterium_maltaromaticum_A39_bc83__testmultiplegenomes.RAST.CDS.970) or Carnobacterium_maltaromaticum_A39_bc83__testmultiplegenomes.RAST.CDS.971 or (Carnobacterium_maltaromaticum_A39_bc83__testmultiplegenomes.RAST.CDS.967 or Carnobacterium_maltaromaticum_A39_bc83__testmultiplegenomes.RAST.CDS.966) or Carnobacterium_maltaromaticum_A39_bc83__testmultiplegenomes.RAST.CDS.968 or Carnobacterium_maltaromaticum_A39_bc83__testmultiplegenomes.RAST.CDS.972

77. L-valine transport in via proton symport
   L-Valine [extracellular_0] + H+ [extracellular_0] ⇌ H+ [cytosol_0] + L-Valine [cytosol_0]
   Genes: unknown gene

78. Methanol diffusion
   Methanol [extracellular_0] ⇌ Methanol [cytosol_0]
   Genes: unknown gene

79. Potassium uptake, EC 1.A.1.-.-
   K+ [cytosol_0] → K+ [extracellular_0]
   Genes: Carnobacterium_maltaromaticum_A39_bc83__testmultiplegenomes.RAST.CDS.2487

80. Maltose permease MAL31, EC 2.A.56.-.-
   H+ [extracellular_0] + L-Malate [extracellular_0] ⇌ H+ [cytosol_0] + L-Malate [cytosol_0]
   Genes: Carnobacterium_maltaromaticum_A39_bc83__testmultiplegenomes.RAST.CDS.35 or Carnobacterium_maltaromaticum_A39_bc83__testmultiplegenomes.RAST.CDS.36

81. ATP phosphohydrolase (disaccharide-importing), EC 3.6.3.18
   H2O [cytosol_0] + ATP [cytosol_0] + Sucrose [extracellular_0] → ADP [cytosol_0] + Phosphate [cytosol_0] + H+ [cytosol_0] + Sucrose [cytosol_0]
   Genes: Carnobacterium_maltaromaticum_A39_bc83__testmultiplegenomes.RAST.CDS.4096 or Carnobacterium_maltaromaticum_A39_bc83__testmultiplegenomes.RAST.CDS.4097 or (Carnobacterium_maltaromaticum_A39_bc83__testmultiplegenomes.RAST.CDS.4094 or Carnobacterium_maltaromaticum_A39_bc83__testmultiplegenomes.RAST.CDS.4095)

82. L-proline transport in via proton symport
   H+ [extracellular_0] + L-Proline [extracellular_0] ⇌ H+ [cytosol_0] + L-Proline [cytosol_0]
   Genes: unknown gene

83. Cob(1)alamin transport via ABC system (periplasm), EC 3.6.3.33
   ATP [cytosol_0] + H2O [cytosol_0] + Cbl [extracellular_0] ⇌ Phosphate [cytosol_0] + Cbl [cytosol_0] + H+ [cytosol_0] + ADP [cytosol_0]
   Genes: unknown gene

84. Thiamine transporter
   H+ [extracellular_0] + Thiamin [extracellular_0] ⇌ H+ [cytosol_0] + Thiamin [cytosol_0]
   Genes: unknown gene

85. PHEt6, EC 2.A.3.1.-
   H+ [extracellular_0] + L-Phenylalanine [extracellular_0] ⇌ L-Phenylalanine [cytosol_0] + H+ [cytosol_0]
   Genes: unknown gene

86. folate transport via proton simport
   H+ [extracellular_0] + Folate [extracellular_0] ⇌ H+ [cytosol_0] + Folate [cytosol_0]
   Genes: unknown gene

87. Pyridoxal transport
   Pyridoxal [extracellular_0] ⇌ Pyridoxal [cytosol_0]
   Genes: unknown gene

88. L-asparagine transport in via proton symport
   H+ [extracellular_0] + L-Asparagine [extracellular_0] ⇌ L-Asparagine [cytosol_0] + H+ [cytosol_0]
   Genes: unknown gene

89. Aspartate-H+ symport
   L-Aspartate [extracellular_0] + H+ [extracellular_0] ⇌ H+ [cytosol_0] + L-Aspartate [cytosol_0]
   Genes: unknown gene

90. S adenosylmethionine permease SAM3
   H+ [extracellular_0] + S-Adenosyl-L-methionine [extracellular_0] ⇌ S-Adenosyl-L-methionine [cytosol_0] + H+ [cytosol_0]
   Genes: unknown gene

91. L-cysteine reversible transport via proton symport
   L-Cysteine [extracellular_0] + H+ [extracellular_0] ⇌ L-Cysteine [cytosol_0] + H+ [cytosol_0]
   Genes: unknown gene

92. L-tryptophan transport in via proton symport, EC 2.A.3.1.-
   H+ [extracellular_0] + L-Tryptophan [extracellular_0] ⇌ L-Tryptophan [cytosol_0] + H+ [cytosol_0]
   Genes: unknown gene

93. glycine transport in/out via proton symport, EC 2.A.3.1.-
   H+ [extracellular_0] + Glycine [extracellular_0] ⇌ Glycine [cytosol_0] + H+ [cytosol_0]
   Genes: unknown gene

94. TYRt6, EC 2.A.3.1.-
   L-Tyrosine [extracellular_0] + H+ [extracellular_0] ⇌ H+ [cytosol_0] + L-Tyrosine [cytosol_0]
   Genes: unknown gene

95. HISt2
   H+ [extracellular_0] + L-Histidine [extracellular_0] ⇌ H+ [cytosol_0] + L-Histidine [cytosol_0]
   Genes: unknown gene

96. L lysine transport out via proton antiport reversible
   H+ [extracellular_0] + L-Lysine [cytosol_0] ⇌ H+ [cytosol_0] + L-Lysine [extracellular_0]
   Genes: unknown gene

97. Nicotinate transport Plasma membrane
   Niacin [extracellular_0] ⇌ Niacin [cytosol_0]
   Genes: unknown gene

98. Heme transport via ABC system
   Heme [extracellular_0] + H2O [cytosol_0] + ATP [cytosol_0] ⇌ ADP [cytosol_0] + H+ [cytosol_0] + Heme [cytosol_0] + Phosphate [cytosol_0]
   Genes: unknown gene

99. THRt2
   H+ [extracellular_0] + L-Threonine [extracellular_0] ⇌ H+ [cytosol_0] + L-Threonine [cytosol_0]
   Genes: unknown gene

100. SERt2, EC 2.A.42.-.-
   H+ [extracellular_0] + L-Serine [extracellular_0] ⇌ H+ [cytosol_0] + L-Serine [cytosol_0]
   Genes: unknown gene

101. Pantothenate reversible transport via proton symport
   PAN [extracellular_0] + H+ [extracellular_0] ⇌ H+ [cytosol_0] + PAN [cytosol_0]
   Genes: unknown gene

102. L-alanine transport in via proton symport
   L-Alanine [extracellular_0] + H+ [extracellular_0] ⇌ H+ [cytosol_0] + L-Alanine [cytosol_0]
   Genes: unknown gene

103. Transport of arabinose low affinity extracellular
   D-Arabinose [extracellular_0] → D-Arabinose [cytosol_0]
   Genes: unknown gene

104. Chlorideproton antiport
   H+ [cytosol_0] + 2 Cl- [extracellular_0] → 2 Cl- [cytosol_0] + H+ [extracellular_0]
   Genes: unknown gene

105. calcium transport in/out via proton antiporter, EC 2.A.19.-.-
   H+ [cytosol_0] + Ca2+ [extracellular_0] → Ca2+ [cytosol_0] + H+ [extracellular_0]
   Genes: unknown gene

106. NADH dehydrogenase (demethylmenaquinone-8 & 2.8 protons), EC 1.6.5.3
   2-Demethylmenaquinol 8 [cytosol_0] + NAD [cytosol_0] + 2.8 H+ [extracellular_0] → 2-Demethylmenaquinone 8 [cytosol_0] + 3.8 H+ [cytosol_0] + NADH [cytosol_0]
   Genes: unknown gene

107. 1,2 diacylglycerol transport via flipping (periplasm to cytoplasm, n-C18:0)
   1,2-Diacyl-sn-glycerol dioctadecanoyl [extracellular_0] → 1,2-Diacyl-sn-glycerol dioctadecanoyl [cytosol_0]
   Genes: unknown gene

108. GABA specific permease
   5-Aminolevulinate [extracellular_0] + H+ [extracellular_0] → 5-Aminolevulinate [cytosol_0] + H+ [cytosol_0]
   Genes: unknown gene

109. S-Adenosyl-L-homocysteine transporter
   S-Ribosylhomocysteine [cytosol_0] → S-Ribosylhomocysteine [extracellular_0]
   Genes: unknown gene

110. Tetradecanoate transport via proton symport
   Myristic acid [extracellular_0] + H+ [extracellular_0] → Myristic acid [cytosol_0] + H+ [cytosol_0]
   Genes: unknown gene

111. Copper transporting ATPase, EC 3.6.3.-, 3.6.3.4, 3.A.3.-.-
   H2O [cytosol_0] + ATP [cytosol_0] + Cu2+ [cytosol_0] → ADP [cytosol_0] + Phosphate [cytosol_0] + Cu2+ [extracellular_0] + H+ [cytosol_0]
   Genes: Carnobacterium_maltaromaticum_A39_bc83__testmultiplegenomes.RAST.CDS.1640 or Carnobacterium_maltaromaticum_A39_bc83__testmultiplegenomes.RAST.CDS.2754 or Carnobacterium_maltaromaticum_A39_bc83__testmultiplegenomes.RAST.CDS.4050 or Carnobacterium_maltaromaticum_A39_bc83__testmultiplegenomes.RAST.CDS.809 or Carnobacterium_maltaromaticum_A39_bc83__testmultiplegenomes.RAST.CDS.792 or Carnobacterium_maltaromaticum_A39_bc83__testmultiplegenomes.RAST.CDS.3609 or Carnobacterium_maltaromaticum_A39_bc83__testmultiplegenomes.RAST.CDS.1639 or Carnobacterium_maltaromaticum_A39_bc83__testmultiplegenomes.RAST.CDS.1638 or Carnobacterium_maltaromaticum_A39_bc83__testmultiplegenomes.RAST.CDS.2753

112. Copper transport via ABC system
   H2O [cytosol_0] + ATP [cytosol_0] + Cu2+ [extracellular_0] → ADP [cytosol_0] + Phosphate [cytosol_0] + Cu2+ [cytosol_0] + H+ [cytosol_0]
   Genes: Carnobacterium_maltaromaticum_A39_bc83__testmultiplegenomes.RAST.CDS.3609 or Carnobacterium_maltaromaticum_A39_bc83__testmultiplegenomes.RAST.CDS.1639 or Carnobacterium_maltaromaticum_A39_bc83__testmultiplegenomes.RAST.CDS.1638 or Carnobacterium_maltaromaticum_A39_bc83__testmultiplegenomes.RAST.CDS.2753 or Carnobacterium_maltaromaticum_A39_bc83__testmultiplegenomes.RAST.CDS.809 or Carnobacterium_maltaromaticum_A39_bc83__testmultiplegenomes.RAST.CDS.4050 or Carnobacterium_maltaromaticum_A39_bc83__testmultiplegenomes.RAST.CDS.792 or Carnobacterium_maltaromaticum_A39_bc83__testmultiplegenomes.RAST.CDS.2754 or Carnobacterium_maltaromaticum_A39_bc83__testmultiplegenomes.RAST.CDS.1640

113. formate transport in via proton symport
   Formate [extracellular_0] + H+ [extracellular_0] ⇌ Formate [cytosol_0] + H+ [cytosol_0]
   Genes: Carnobacterium_maltaromaticum_A39_bc83__testmultiplegenomes.RAST.CDS.3299

114. TRANS-RXN-213.ce
   Formate [cytosol_0] + Oxalate [extracellular_0] ⇌ Formate [extracellular_0] + Oxalate [cytosol_0]
   Genes: Carnobacterium_maltaromaticum_A39_bc83__testmultiplegenomes.RAST.CDS.1002

115. Na plus glutamate symport
   L-Glutamate [extracellular_0] + Na+ [extracellular_0] ⇌ L-Glutamate [cytosol_0] + Na+ [cytosol_0]
   Genes: Carnobacterium_maltaromaticum_A39_bc83__testmultiplegenomes.RAST.CDS.1221 or Carnobacterium_maltaromaticum_A39_bc83__testmultiplegenomes.RAST.CDS.998 or Carnobacterium_maltaromaticum_A39_bc83__testmultiplegenomes.RAST.CDS.997

116. 4-aminobutyrate/glutamate antiport (periplasm)
   L-Glutamate [extracellular_0] + GABA [cytosol_0] ⇌ L-Glutamate [cytosol_0] + GABA [extracellular_0]
   Genes: Carnobacterium_maltaromaticum_A39_bc83__testmultiplegenomes.RAST.CDS.412 or Carnobacterium_maltaromaticum_A39_bc83__testmultiplegenomes.RAST.CDS.413 or Carnobacterium_maltaromaticum_A39_bc83__testmultiplegenomes.RAST.CDS.4132 or Carnobacterium_maltaromaticum_A39_bc83__testmultiplegenomes.RAST.CDS.411

117. GLUt2
   H+ [cytosol_0] + L-Glutamate [cytosol_0] → L-Glutamate [extracellular_0] + H+ [extracellular_0]
   Genes: unknown gene

118. spermidine transport via ABC system, EC 3.6.3.31
   H2O [cytosol_0] + ATP [cytosol_0] + Spermidine [extracellular_0] → ADP [cytosol_0] + Phosphate [cytosol_0] + H+ [cytosol_0] + Spermidine [cytosol_0]
   Genes: (Carnobacterium_maltaromaticum_A39_bc83__testmultiplegenomes.RAST.CDS.457 or Carnobacterium_maltaromaticum_A39_bc83__testmultiplegenomes.RAST.CDS.3996 or Carnobacterium_maltaromaticum_A39_bc83__testmultiplegenomes.RAST.CDS.3995) or (Carnobacterium_maltaromaticum_A39_bc83__testmultiplegenomes.RAST.CDS.3993 or Carnobacterium_maltaromaticum_A39_bc83__testmultiplegenomes.RAST.CDS.459 or Carnobacterium_maltaromaticum_A39_bc83__testmultiplegenomes.RAST.CDS.3992 or Carnobacterium_maltaromaticum_A39_bc83__testmultiplegenomes.RAST.CDS.458) or (Carnobacterium_maltaromaticum_A39_bc83__testmultiplegenomes.RAST.CDS.455 or Carnobacterium_maltaromaticum_A39_bc83__testmultiplegenomes.RAST.CDS.3994) or (Carnobacterium_maltaromaticum_A39_bc83__testmultiplegenomes.RAST.CDS.3997 or Carnobacterium_maltaromaticum_A39_bc83__testmultiplegenomes.RAST.CDS.456)

119. spermidine transport in via proton antiport
   H+ [extracellular_0] + Spermidine [cytosol_0] ⇌ H+ [cytosol_0] + Spermidine [extracellular_0]
   Genes: unknown gene

120. Mg2 plus importing ATPase, EC 3.6.3.2, 7.2.2.m
   H2O [cytosol_0] + ATP [cytosol_0] + Mg [extracellular_0] → ADP [cytosol_0] + Phosphate [cytosol_0] + H+ [cytosol_0] + Mg [cytosol_0]
   Genes: unknown gene

121. magnesium transport in/out via permease (no H+), EC 1.A.35.-.-
   Mg [cytosol_0] ⇌ Mg [extracellular_0]
   Genes: Carnobacterium_maltaromaticum_A39_bc83__testmultiplegenomes.RAST.CDS.3848 or Carnobacterium_maltaromaticum_A39_bc83__testmultiplegenomes.RAST.CDS.2424 or Carnobacterium_maltaromaticum_A39_bc83__testmultiplegenomes.RAST.CDS.127 or Carnobacterium_maltaromaticum_A39_bc83__testmultiplegenomes.RAST.CDS.2425

Subsystem: Transport